One subsystem of L_lactis_310 (DriesClose/Validation-PaRMMoSaHN), a genome-scale metabolic model of an organism or community that the file does not name: 18 reactions and 7 genes.

- L-Malate <=> H2O + Fumarate in the cytosol. (S)-malate hydro-lyase (fumarate-forming) (EC 4.2.1.2), no gene assigned.
- Fumarate + Menaquinol 8 => Succinate + Menaquinone 8 in the cytosol. fumarate reductase (EC 1.3.5.1), encoded by (MAHDIM_02485 or MAHDIM_07070 or MAHDIM_07075) and MAHDIM_06420.
- ATP + CoA + Succinate <=> Phosphate + ADP + Succinyl-CoA in the cytosol. Succinate:CoA ligase (ADP-forming) (EC 6.2.1.5), no gene assigned.
- Succinate + Ubiquinone-8 => Fumarate + Ubiquinol-8 in the cytosol. fumarate reductase complex (i.e. FRD, involved in anaerobic respiration, repressed in aerobic respiration) (EC 1.3.5.1), no gene assigned.
- Fumarate + 2-Demethylmenaquinol 8 => Succinate + 2-Demethylmenaquinone 8 in the cytosol. fumarate reductase (EC 1.3.5.1), encoded by (MAHDIM_02485 or MAHDIM_07070 or MAHDIM_07075) and MAHDIM_06420.
- Succinate + Ubiquinone-6 => Fumarate + Ubiquinol-6 in the cytosol. Succinic dehydrogenase (EC 1.3.5.1), no gene assigned.
- Fumarate [cytosol] + mql7 [extracellular space] <=> Succinate [cytosol] + Menaquinone 7 [extracellular space]. succinate dehydrogenase (menaquinol 7:0 proton) (EC 1.3.5.1), encoded by (MAHDIM_02485 or MAHDIM_07070 or MAHDIM_07075) and MAHDIM_06420.
- Fumarate [cytosol] + methymenaquinol 7 [extracellular space] => Succinate [cytosol] + methylmenaquinone 7 [extracellular space]. succinate dehydrogenase (methylmenaquinol 7: 0proton) (EC 1.3.5.1), encoded by (MAHDIM_02485 or MAHDIM_07070 or MAHDIM_07075) and MAHDIM_06420.
- Citrate <=> Isocitrate in the cytosol. citrate hydroxymutase (EC 4.2.1.3, 4.2.1.4), encoded by MAHDIM_03775.
- Isocitrate <=> H2O + cis-Aconitate in the cytosol. isocitrate hydro-lyase (cis-aconitate-forming) (EC 4.2.1.3, 4.2.1.4), encoded by MAHDIM_03775.
- Citrate <=> H2O + cis-Aconitate in the cytosol. citrate hydro-lyase (cis-aconitate-forming) (EC 4.2.1.3, 4.2.1.4), encoded by MAHDIM_03775.
- D-threo-Isocitric acid <=> H2O + cis-Aconitate in the cytosol. isocitrate hydro-lyase (cis-aconitate-forming) (EC 4.2.1.3, 4.2.1.4), encoded by MAHDIM_03775.
- D-erythro-Isocitric acid <=> H2O + cis-Aconitate in the cytosol. isocitrate hydro-lyase (cis-aconitate-forming) (EC 4.2.1.3, 4.2.1.4), encoded by MAHDIM_03775.
- H+ + ATP + CoA + Itaconate <=> Phosphate + ADP + Itaconyl-CoA in the cytosol. Itaconate:CoA ligase (ADP-forming) (EC 6.2.1.5), no gene assigned.
- H+ + CO2 + Acetyl-CoA + 2 Reducedferredoxin <=> Pyruvate + CoA + 2 Oxidizedferredoxin in the cytosol. pyruvate ferredoxin oxidoreductase (EC 1.2.7.1), no gene assigned.
- ATP + 2-Oxoglutarate + H2CO3 => Phosphate + H+ + ADP + Oxalosuccinate in the cytosol. rxn11735 (EC 6.4.1.7), encoded by MAHDIM_03765 or MAHDIM_04640.
- Citrate <=> D-threo-Isocitric acid in the cytosol. citrate hydroxymutase (EC 4.2.1.3, 4.2.1.4), encoded by MAHDIM_03775.
- Citrate <=> D-erythro-Isocitric acid in the cytosol. citrate hydroxymutase (EC 4.2.1.3, 4.2.1.4), encoded by MAHDIM_03775.

Subsystem: reductive TCA cycle II